# Metabolic pathways - Rhodococcus sp. AH-ZY2 (part 1 of 9)
KEGG pathway rhoy01100
Organism: Rhodococcus sp. AH-ZY2 (Prokaryotes > Bacteria > Actinomycetota > Rhodococcus)
The steps and any description are KEGG's general ones. This genome's genes are matched to them by orthology.
Class: Pathway map

[Fatty acid biosynthesis, elongation (module M00083, complete in this genome)]
(1) Acetyl-[acyl-carrier protein] + Malonyl-[acyl-carrier protein] <=> Acetoacetyl-[acp]. Acetyl-[acyl-carrier protein] + Malonyl-[acyl-carrier protein] <=> Acetoacetyl-[acp] + CO2 + Acyl-carrier protein (R04355, EC 2.3.1.-). Catalysed by fatty acid synthase, bacteria type: QNA09_07955.
(2) Acetoacetyl-[acp] <=> (3R)-3-Hydroxybutanoyl-[acyl-carrier protein]. (3R)-3-Hydroxybutanoyl-[acyl-carrier protein] + NADP+ <=> Acetoacetyl-[acp] + NADPH + H+ (R04533, EC 1.1.1.100, 2.3.1.-). Catalysed by 3-oxoacyl-[acyl-carrier protein] reductase: QNA09_02685, QNA09_19470, QNA09_19765, QNA09_20385, QNA09_21125, fabG (QNA09_21190), fabG (QNA09_22280); fatty acid synthase, bacteria type: QNA09_07955.
(3) (3R)-3-Hydroxybutanoyl-[acyl-carrier protein] <=> But-2-enoyl-[acyl-carrier protein]. (3R)-3-Hydroxybutanoyl-[acyl-carrier protein] <=> But-2-enoyl-[acyl-carrier protein] + H2O (R04428, EC 2.3.1.-). Catalysed by fatty acid synthase, bacteria type: QNA09_07955.
(4) But-2-enoyl-[acyl-carrier protein] <=> Butyryl-[acp]. Butyryl-[acp] + NAD+ <=> But-2-enoyl-[acyl-carrier protein] + NADH + H+ (R04429, EC 2.3.1.-). Catalysed by fatty acid synthase, bacteria type: QNA09_07955.
(5) Butyryl-[acp] + Malonyl-[acyl-carrier protein] <=> 3-Oxohexanoyl-[acp]. Butyryl-[acp] + Malonyl-[acyl-carrier protein] <=> 3-Oxohexanoyl-[acp] + CO2 + Acyl-carrier protein (R04952, EC 2.3.1.-). Catalysed by fatty acid synthase, bacteria type: QNA09_07955.
(6) 3-Oxohexanoyl-[acp] <=> (3R)-3-Hydroxyhexanoyl-[acyl-carrier protein]. (3R)-3-Hydroxyhexanoyl-[acyl-carrier protein] + NADP+ <=> 3-Oxohexanoyl-[acp] + NADPH + H+ (R04953, EC 1.1.1.100, 2.3.1.-). Catalysed by 3-oxoacyl-[acyl-carrier protein] reductase: QNA09_02685, QNA09_19470, QNA09_19765, QNA09_20385, QNA09_21125, fabG; fatty acid synthase, bacteria type: QNA09_07955.
(7) (3R)-3-Hydroxyhexanoyl-[acyl-carrier protein] <=> trans-Hex-2-enoyl-[acp]. (3R)-3-Hydroxyhexanoyl-[acyl-carrier protein] <=> trans-Hex-2-enoyl-[acp] + H2O (R04954, EC 2.3.1.-). Catalysed by fatty acid synthase, bacteria type: QNA09_07955.
(8) trans-Hex-2-enoyl-[acp] <=> Hexanoyl-[acp]. Hexanoyl-[acp] + NAD+ <=> trans-Hex-2-enoyl-[acp] + NADH + H+ (R04955, EC 2.3.1.-). Catalysed by fatty acid synthase, bacteria type: QNA09_07955.
(9) Hexanoyl-[acp] + Malonyl-[acyl-carrier protein] <=> 3-Oxooctanoyl-[acp]. Hexanoyl-[acp] + Malonyl-[acyl-carrier protein] <=> 3-Oxooctanoyl-[acp] + CO2 + Acyl-carrier protein (R04957, EC 2.3.1.-). Catalysed by fatty acid synthase, bacteria type: QNA09_07955.
(10) 3-Oxooctanoyl-[acp] <=> (3R)-3-Hydroxyoctanoyl-[acyl-carrier protein]. (3R)-3-Hydroxyoctanoyl-[acyl-carrier protein] + NADP+ <=> 3-Oxooctanoyl-[acp] + NADPH + H+ (R04536, EC 1.1.1.100, 2.3.1.-). Catalysed by 3-oxoacyl-[acyl-carrier protein] reductase: QNA09_02685, QNA09_19470, QNA09_19765, QNA09_20385, QNA09_21125, fabG; fatty acid synthase, bacteria type: QNA09_07955.
(11) (3R)-3-Hydroxyoctanoyl-[acyl-carrier protein] <=> trans-Oct-2-enoyl-[acp]. (3R)-3-Hydroxyoctanoyl-[acyl-carrier protein] <=> trans-Oct-2-enoyl-[acp] + H2O (R04537, EC 2.3.1.-). Catalysed by fatty acid synthase, bacteria type: QNA09_07955.
(12) trans-Oct-2-enoyl-[acp] <=> Octanoyl-[acp]. Octanoyl-[acp] + NAD+ <=> trans-Oct-2-enoyl-[acp] + NADH + H+ (R04958, EC 2.3.1.-). Catalysed by fatty acid synthase, bacteria type: QNA09_07955.
(13) Octanoyl-[acp] + Malonyl-[acyl-carrier protein] <=> 3-Oxodecanoyl-[acp]. Octanoyl-[acp] + Malonyl-[acyl-carrier protein] <=> 3-Oxodecanoyl-[acp] + CO2 + Acyl-carrier protein (R04960, EC 2.3.1.-). Catalysed by fatty acid synthase, bacteria type: QNA09_07955.
(14) 3-Oxodecanoyl-[acp] <=> (3R)-3-Hydroxydecanoyl-[acyl-carrier protein]. (3R)-3-Hydroxydecanoyl-[acyl-carrier protein] + NADP+ <=> 3-Oxodecanoyl-[acp] + NADPH (R04534, EC 1.1.1.100, 2.3.1.-). Catalysed by 3-oxoacyl-[acyl-carrier protein] reductase: QNA09_02685, QNA09_19470, QNA09_19765, QNA09_20385, QNA09_21125, fabG; fatty acid synthase, bacteria type: QNA09_07955.
(15) (3R)-3-Hydroxydecanoyl-[acyl-carrier protein] <=> trans-Dec-2-enoyl-[acp]. (3R)-3-Hydroxydecanoyl-[acyl-carrier protein] <=> trans-Dec-2-enoyl-[acp] + H2O (R04535, EC 2.3.1.-). Catalysed by fatty acid synthase, bacteria type: QNA09_07955.
(16) trans-Dec-2-enoyl-[acp] <=> Decanoyl-[acp]. Decanoyl-[acp] + NAD+ <=> trans-Dec-2-enoyl-[acp] + NADH + H+ (R04961, EC 2.3.1.-). Catalysed by fatty acid synthase, bacteria type: QNA09_07955.
(17) Decanoyl-[acp] + Malonyl-[acyl-carrier protein] <=> 3-Oxododecanoyl-[acp]. Decanoyl-[acp] + Malonyl-[acyl-carrier protein] <=> 3-Oxododecanoyl-[acp] + CO2 + Acyl-carrier protein (R04963, EC 2.3.1.-). Catalysed by fatty acid synthase, bacteria type: QNA09_07955.
(18) 3-Oxododecanoyl-[acp] <=> (3R)-3-Hydroxydodecanoyl-[acyl-carrier protein]. (3R)-3-Hydroxydodecanoyl-[acyl-carrier protein] + NADP+ <=> 3-Oxododecanoyl-[acp] + NADPH + H+ (R04964, EC 1.1.1.100, 2.3.1.-). Catalysed by 3-oxoacyl-[acyl-carrier protein] reductase: QNA09_02685, QNA09_19470, QNA09_19765, QNA09_20385, QNA09_21125, fabG; fatty acid synthase, bacteria type: QNA09_07955.
(19) (3R)-3-Hydroxydodecanoyl-[acyl-carrier protein] <=> trans-Dodec-2-enoyl-[acp]. (3R)-3-Hydroxydodecanoyl-[acyl-carrier protein] <=> trans-Dodec-2-enoyl-[acp] + H2O (R04965, EC 2.3.1.-). Catalysed by fatty acid synthase, bacteria type: QNA09_07955.
(20) trans-Dodec-2-enoyl-[acp] <=> Dodecanoyl-[acyl-carrier protein]. Dodecanoyl-[acyl-carrier protein] + NAD+ <=> trans-Dodec-2-enoyl-[acp] + NADH + H+ (R04724, EC 2.3.1.-). Catalysed by fatty acid synthase, bacteria type: QNA09_07955.
(21) Dodecanoyl-[acyl-carrier protein] + Malonyl-[acyl-carrier protein] <=> 3-Oxotetradecanoyl-[acp]. Dodecanoyl-[acyl-carrier protein] + Malonyl-[acyl-carrier protein] <=> 3-Oxotetradecanoyl-[acp] + CO2 + Acyl-carrier protein (R04726, EC 2.3.1.-). Catalysed by fatty acid synthase, bacteria type: QNA09_07955.
(22) 3-Oxotetradecanoyl-[acp] <=> (3R)-3-Hydroxytetradecanoyl-[acyl-carrier protein]. (3R)-3-Hydroxytetradecanoyl-[acyl-carrier protein] + NADP+ <=> 3-Oxotetradecanoyl-[acp] + NADPH + H+ (R04566, EC 1.1.1.100, 2.3.1.-). Catalysed by 3-oxoacyl-[acyl-carrier protein] reductase: QNA09_02685, QNA09_19470, QNA09_19765, QNA09_20385, QNA09_21125, fabG; fatty acid synthase, bacteria type: QNA09_07955.
(23) (3R)-3-Hydroxytetradecanoyl-[acyl-carrier protein] <=> trans-Tetradec-2-enoyl-[acp]. (3R)-3-Hydroxytetradecanoyl-[acyl-carrier protein] <=> trans-Tetradec-2-enoyl-[acp] + H2O (R04568, EC 2.3.1.-). Catalysed by fatty acid synthase, bacteria type: QNA09_07955.
(24) trans-Tetradec-2-enoyl-[acp] <=> Tetradecanoyl-[acp]. Tetradecanoyl-[acp] + NAD+ <=> trans-Tetradec-2-enoyl-[acp] + NADH + H+ (R04966, EC 2.3.1.-). Catalysed by fatty acid synthase, bacteria type: QNA09_07955.
(25) Tetradecanoyl-[acp] + Malonyl-[acyl-carrier protein] <=> 3-Oxohexadecanoyl-[acp]. Tetradecanoyl-[acp] + Malonyl-[acyl-carrier protein] <=> 3-Oxohexadecanoyl-[acp] + CO2 + Acyl-carrier protein (R04968, EC 2.3.1.-). Catalysed by fatty acid synthase, bacteria type: QNA09_07955.
(26) 3-Oxohexadecanoyl-[acp] <=> (3R)-3-Hydroxypalmitoyl-[acyl-carrier protein]. (3R)-3-Hydroxypalmitoyl-[acyl-carrier protein] + NADP+ <=> 3-Oxohexadecanoyl-[acp] + NADPH + H+ (R04543, EC 1.1.1.100, 2.3.1.-). Catalysed by 3-oxoacyl-[acyl-carrier protein] reductase: QNA09_02685, QNA09_19470, QNA09_19765, QNA09_20385, QNA09_21125, fabG; fatty acid synthase, bacteria type: QNA09_07955.
(27) (3R)-3-Hydroxypalmitoyl-[acyl-carrier protein] <=> trans-Hexadec-2-enoyl-[acp]. (3R)-3-Hydroxypalmitoyl-[acyl-carrier protein] <=> trans-Hexadec-2-enoyl-[acp] + H2O (R04544, EC 2.3.1.-). Catalysed by fatty acid synthase, bacteria type: QNA09_07955.
(28) trans-Hexadec-2-enoyl-[acp] <=> Hexadecanoyl-[acp]. Hexadecanoyl-[acp] + NAD+ <=> trans-Hexadec-2-enoyl-[acp] + NADH + H+ (R04969, EC 2.3.1.-). Catalysed by fatty acid synthase, bacteria type: QNA09_07955.

[beta-Oxidation (module M00087, complete in this genome)]
(1) Palmitoyl-CoA <=> trans-Hexadec-2-enoyl-CoA. Palmitoyl-CoA + FAD <=> trans-Hexadec-2-enoyl-CoA + FADH2 (R01279, EC 1.3.3.6, 1.3.8.7, 1.3.8.8). Catalysed by acyl-CoA oxidase: QNA09_16850; acyl-CoA dehydrogenase: QNA09_02680, QNA09_05415, QNA09_14465, QNA09_16415, QNA09_20135, QNA09_20155, QNA09_20895, QNA09_21135, QNA09_21790, QNA09_21885, QNA09_23010, QNA09_25365, QNA09_27995; long-chain-acyl-CoA dehydrogenase: QNA09_09595, QNA09_22320, QNA09_25155, QNA09_28105, QNA09_28155, QNA09_29040, QNA09_29090.
(2) trans-Hexadec-2-enoyl-CoA <=> (S)-3-Hydroxyhexadecanoyl-CoA. (S)-3-Hydroxyhexadecanoyl-CoA <=> trans-Hexadec-2-enoyl-CoA + H2O (R04738, EC 4.2.1.17). Catalysed by enoyl-CoA hydratase: QNA09_07545, QNA09_14185; 3-hydroxyacyl-CoA dehydrogenase / enoyl-CoA hydratase / 3-hydroxybutyryl-CoA epimerase: QNA09_26295, QNA09_28145, QNA09_29050.
(3) (S)-3-Hydroxyhexadecanoyl-CoA <=> 3-Oxopalmitoyl-CoA. (S)-3-Hydroxyhexadecanoyl-CoA + NAD+ <=> 3-Oxopalmitoyl-CoA + NADH + H+ (R04737, EC 1.1.1.35). Catalysed by 3-hydroxyacyl-CoA dehydrogenase / enoyl-CoA hydratase / 3-hydroxybutyryl-CoA epimerase: QNA09_26295, QNA09_28145, QNA09_29050.
(4) 3-Oxopalmitoyl-CoA <=> Tetradecanoyl-CoA + Acetyl-CoA. Tetradecanoyl-CoA + Acetyl-CoA <=> CoA + 3-Oxopalmitoyl-CoA (R03991, EC 2.3.1.16). Catalysed by acetyl-CoA acyltransferase: QNA09_01600, QNA09_01670, QNA09_02690, QNA09_07480, QNA09_09870, QNA09_19295, QNA09_19305, QNA09_21915, QNA09_22300, QNA09_25140, QNA09_29065.
(5) Tetradecanoyl-CoA <=> trans-Tetradec-2-enoyl-CoA. Tetradecanoyl-CoA + FAD <=> trans-Tetradec-2-enoyl-CoA + FADH2 (R03990, EC 1.3.3.6, 1.3.8.7, 1.3.8.8). Catalysed by acyl-CoA oxidase: QNA09_16850; acyl-CoA dehydrogenase: QNA09_02680, QNA09_05415, QNA09_14465, QNA09_16415, QNA09_20135, QNA09_20155, QNA09_20895, QNA09_21135, QNA09_21790, QNA09_21885, QNA09_23010, QNA09_25365, QNA09_27995; long-chain-acyl-CoA dehydrogenase: QNA09_09595, QNA09_22320, QNA09_25155, QNA09_28105, QNA09_28155, QNA09_29040, QNA09_29090.
(6) trans-Tetradec-2-enoyl-CoA <=> (S)-3-Hydroxytetradecanoyl-CoA. (S)-3-Hydroxytetradecanoyl-CoA <=> trans-Tetradec-2-enoyl-CoA + H2O (R04740, EC 4.2.1.17). Catalysed by enoyl-CoA hydratase: QNA09_07545, QNA09_14185; 3-hydroxyacyl-CoA dehydrogenase / enoyl-CoA hydratase / 3-hydroxybutyryl-CoA epimerase: QNA09_26295, QNA09_28145, QNA09_29050.
(7) (S)-3-Hydroxytetradecanoyl-CoA <=> 3-Oxotetradecanoyl-CoA. (S)-3-Hydroxytetradecanoyl-CoA + NAD+ <=> 3-Oxotetradecanoyl-CoA + NADH (R04739, EC 1.1.1.35). Catalysed by 3-hydroxyacyl-CoA dehydrogenase / enoyl-CoA hydratase / 3-hydroxybutyryl-CoA epimerase: QNA09_26295, QNA09_28145, QNA09_29050.
(8) 3-Oxotetradecanoyl-CoA <=> Lauroyl-CoA + Acetyl-CoA. Lauroyl-CoA + Acetyl-CoA <=> CoA + 3-Oxotetradecanoyl-CoA (R03858, EC 2.3.1.16). Catalysed by acetyl-CoA acyltransferase: QNA09_01600, QNA09_01670, QNA09_02690, QNA09_07480, QNA09_09870, QNA09_19295, QNA09_19305, QNA09_21915, QNA09_22300, QNA09_25140, QNA09_29065.
(9) Lauroyl-CoA <=> 2-trans-Dodecenoyl-CoA. Lauroyl-CoA + FAD <=> 2-trans-Dodecenoyl-CoA + FADH2 (R03857, EC 1.3.3.6, 1.3.8.7, 1.3.8.8). Catalysed by acyl-CoA oxidase: QNA09_16850; acyl-CoA dehydrogenase: QNA09_02680, QNA09_05415, QNA09_14465, QNA09_16415, QNA09_20135, QNA09_20155, QNA09_20895, QNA09_21135, QNA09_21790, QNA09_21885, QNA09_23010, QNA09_25365, QNA09_27995; long-chain-acyl-CoA dehydrogenase: QNA09_09595, QNA09_22320, QNA09_25155, QNA09_28105, QNA09_28155, QNA09_29040, QNA09_29090.
(10) 2-trans-Dodecenoyl-CoA <=> (S)-3-Hydroxydodecanoyl-CoA. (S)-3-Hydroxydodecanoyl-CoA <=> 2-trans-Dodecenoyl-CoA + H2O (R04170, EC 4.2.1.17). Catalysed by enoyl-CoA hydratase: QNA09_07545, QNA09_14185; 3-hydroxyacyl-CoA dehydrogenase / enoyl-CoA hydratase / 3-hydroxybutyryl-CoA epimerase: QNA09_26295, QNA09_28145, QNA09_29050.
(11) (S)-3-Hydroxydodecanoyl-CoA <=> 3-Oxododecanoyl-CoA. (S)-3-Hydroxydodecanoyl-CoA + NAD+ <=> 3-Oxododecanoyl-CoA + NADH + H+ (R04741, EC 1.1.1.35). Catalysed by 3-hydroxyacyl-CoA dehydrogenase / enoyl-CoA hydratase / 3-hydroxybutyryl-CoA epimerase: QNA09_26295, QNA09_28145, QNA09_29050.
(12) 3-Oxododecanoyl-CoA <=> Decanoyl-CoA + Acetyl-CoA. Decanoyl-CoA + Acetyl-CoA <=> CoA + 3-Oxododecanoyl-CoA (R04742, EC 2.3.1.16). Catalysed by acetyl-CoA acyltransferase: QNA09_01600, QNA09_01670, QNA09_02690, QNA09_07480, QNA09_09870, QNA09_19295, QNA09_19305, QNA09_21915, QNA09_22300, QNA09_25140, QNA09_29065.
(13) Decanoyl-CoA <=> trans-Dec-2-enoyl-CoA. Decanoyl-CoA + FAD <=> trans-Dec-2-enoyl-CoA + FADH2 (R04754, EC 1.3.3.6, 1.3.8.7, 1.3.8.8). Catalysed by acyl-CoA oxidase: QNA09_16850; acyl-CoA dehydrogenase: QNA09_02680, QNA09_05415, QNA09_14465, QNA09_16415, QNA09_20135, QNA09_20155, QNA09_20895, QNA09_21135, QNA09_21790, QNA09_21885, QNA09_23010, QNA09_25365, QNA09_27995; long-chain-acyl-CoA dehydrogenase: QNA09_09595, QNA09_22320, QNA09_25155, QNA09_28105, QNA09_28155, QNA09_29040, QNA09_29090.
(14) trans-Dec-2-enoyl-CoA <=> (S)-Hydroxydecanoyl-CoA. (S)-Hydroxydecanoyl-CoA <=> trans-Dec-2-enoyl-CoA + H2O (R04744, EC 4.2.1.17). Catalysed by enoyl-CoA hydratase: QNA09_07545, QNA09_14185; 3-hydroxyacyl-CoA dehydrogenase / enoyl-CoA hydratase / 3-hydroxybutyryl-CoA epimerase: QNA09_26295, QNA09_28145, QNA09_29050.
(15) (S)-Hydroxydecanoyl-CoA <=> 3-Oxodecanoyl-CoA. Reaction R04743. No gene is listed for this step.
(16) 3-Oxodecanoyl-CoA <=> Octanoyl-CoA + Acetyl-CoA. Octanoyl-CoA + Acetyl-CoA <=> CoA + 3-Oxodecanoyl-CoA (R03778, EC 2.3.1.16). Catalysed by acetyl-CoA acyltransferase: QNA09_01600, QNA09_01670, QNA09_02690, QNA09_07480, QNA09_09870, QNA09_19295, QNA09_19305, QNA09_21915, QNA09_22300, QNA09_25140, QNA09_29065.
(17) Octanoyl-CoA <=> trans-Oct-2-enoyl-CoA. Octanoyl-CoA + FAD <=> trans-Oct-2-enoyl-CoA + FADH2 (R03777, EC 1.3.3.6, 1.3.8.7, 1.3.8.8). Catalysed by acyl-CoA oxidase: QNA09_16850; acyl-CoA dehydrogenase: QNA09_02680, QNA09_05415, QNA09_14465, QNA09_16415, QNA09_20135, QNA09_20155, QNA09_20895, QNA09_21135, QNA09_21790, QNA09_21885, QNA09_23010, QNA09_25365, QNA09_27995; long-chain-acyl-CoA dehydrogenase: QNA09_09595, QNA09_22320, QNA09_25155, QNA09_28105, QNA09_28155, QNA09_29040, QNA09_29090.
(18) trans-Oct-2-enoyl-CoA <=> (S)-3-Hydroxyoctanoyl-CoA. (S)-3-Hydroxyoctanoyl-CoA <=> trans-Oct-2-enoyl-CoA + H2O (R04746, EC 4.2.1.17). Catalysed by enoyl-CoA hydratase: QNA09_07545, QNA09_14185; 3-hydroxyacyl-CoA dehydrogenase / enoyl-CoA hydratase / 3-hydroxybutyryl-CoA epimerase: QNA09_26295, QNA09_28145, QNA09_29050.
(19) (S)-3-Hydroxyoctanoyl-CoA <=> 3-Oxooctanoyl-CoA. (S)-3-Hydroxyoctanoyl-CoA + NAD+ <=> 3-Oxooctanoyl-CoA + NADH + H+ (R04745, EC 1.1.1.35). Catalysed by 3-hydroxyacyl-CoA dehydrogenase / enoyl-CoA hydratase / 3-hydroxybutyryl-CoA epimerase: QNA09_26295, QNA09_28145, QNA09_29050.
(20) 3-Oxooctanoyl-CoA <=> Hexanoyl-CoA + Acetyl-CoA. Hexanoyl-CoA + Acetyl-CoA <=> CoA + 3-Oxooctanoyl-CoA (R04747, EC 2.3.1.16). Catalysed by acetyl-CoA acyltransferase: QNA09_01600, QNA09_01670, QNA09_02690, QNA09_07480, QNA09_09870, QNA09_19295, QNA09_19305, QNA09_21915, QNA09_22300, QNA09_25140, QNA09_29065.
(21) Hexanoyl-CoA <=> trans-Hex-2-enoyl-CoA. Hexanoyl-CoA + FAD <=> trans-Hex-2-enoyl-CoA + FADH2 (R04751, EC 1.3.3.6, 1.3.8.7, 1.3.8.8). Catalysed by acyl-CoA oxidase: QNA09_16850; acyl-CoA dehydrogenase: QNA09_02680, QNA09_05415, QNA09_14465, QNA09_16415, QNA09_20135, QNA09_20155, QNA09_20895, QNA09_21135, QNA09_21790, QNA09_21885, QNA09_23010, QNA09_25365, QNA09_27995; long-chain-acyl-CoA dehydrogenase: QNA09_09595, QNA09_22320, QNA09_25155, QNA09_28105, QNA09_28155, QNA09_29040, QNA09_29090.
(22) trans-Hex-2-enoyl-CoA <=> (S)-Hydroxyhexanoyl-CoA. (S)-Hydroxyhexanoyl-CoA <=> trans-Hex-2-enoyl-CoA + H2O (R04749, EC 4.2.1.17). Catalysed by enoyl-CoA hydratase: QNA09_07545, QNA09_14185; 3-hydroxyacyl-CoA dehydrogenase / enoyl-CoA hydratase / 3-hydroxybutyryl-CoA epimerase: QNA09_26295, QNA09_28145, QNA09_29050.
(23) (S)-Hydroxyhexanoyl-CoA <=> 3-Oxohexanoyl-CoA. (S)-Hydroxyhexanoyl-CoA + NAD+ <=> 3-Oxohexanoyl-CoA + NADH + H+ (R04748, EC 1.1.1.35). Catalysed by 3-hydroxyacyl-CoA dehydrogenase / enoyl-CoA hydratase / 3-hydroxybutyryl-CoA epimerase: QNA09_26295, QNA09_28145, QNA09_29050.
(24) 3-Oxohexanoyl-CoA <=> Butanoyl-CoA + Acetyl-CoA. Acetyl-CoA + Butanoyl-CoA <=> CoA + 3-Oxohexanoyl-CoA (R01177, EC 2.3.1.16, 2.3.1.9). Catalysed by acetyl-CoA C-acetyltransferase: QNA09_01705, QNA09_01880, QNA09_04895, QNA09_07265, QNA09_07805, QNA09_19760, QNA09_21200, QNA09_21350, QNA09_22065, QNA09_22110, QNA09_22275, QNA09_23140, QNA09_26290, QNA09_28045, QNA09_28130, QNA09_28150, QNA09_29045; acetyl-CoA acyltransferase: QNA09_01600, QNA09_01670, QNA09_02690, QNA09_07480, QNA09_09870, QNA09_19295, QNA09_19305, QNA09_21915, QNA09_22300, QNA09_25140, QNA09_29065.
(25) Butanoyl-CoA <=> Crotonoyl-CoA. Butanoyl-CoA + FAD <=> FADH2 + Crotonoyl-CoA (R01175, EC 1.3.3.6, 1.3.8.7). Catalysed by acyl-CoA oxidase: QNA09_16850; acyl-CoA dehydrogenase: QNA09_02680, QNA09_05415, QNA09_14465, QNA09_16415, QNA09_20135, QNA09_20155, QNA09_20895, QNA09_21135, QNA09_21790, QNA09_21885, QNA09_23010, QNA09_25365, QNA09_27995.
(26) Crotonoyl-CoA <=> (S)-3-Hydroxybutanoyl-CoA. (S)-3-Hydroxybutanoyl-CoA <=> Crotonoyl-CoA + H2O (R03026, EC 4.2.1.17). Catalysed by enoyl-CoA hydratase: QNA09_07545, QNA09_14185; 3-hydroxyacyl-CoA dehydrogenase / enoyl-CoA hydratase / 3-hydroxybutyryl-CoA epimerase: QNA09_26295, QNA09_28145, QNA09_29050.
(27) (S)-3-Hydroxybutanoyl-CoA <=> Acetoacetyl-CoA. (S)-3-Hydroxybutanoyl-CoA + NAD+ <=> Acetoacetyl-CoA + NADH + H+ (R01975, EC 1.1.1.35). Catalysed by 3-hydroxyacyl-CoA dehydrogenase / enoyl-CoA hydratase / 3-hydroxybutyryl-CoA epimerase: QNA09_26295, QNA09_28145, QNA09_29050.
(28) Acetoacetyl-CoA <=> Acetyl-CoA. 2 Acetyl-CoA <=> CoA + Acetoacetyl-CoA (R00238, EC 2.3.1.16, 2.3.1.9). Catalysed by acetyl-CoA C-acetyltransferase: QNA09_01705, QNA09_01880, QNA09_04895, QNA09_07265, QNA09_07805, QNA09_19760, QNA09_21200, QNA09_21350, QNA09_22065, QNA09_22110, QNA09_22275, QNA09_23140, QNA09_26290, QNA09_28045, QNA09_28130, QNA09_28150, QNA09_29045; acetyl-CoA acyltransferase: QNA09_01600, QNA09_01670, QNA09_02690, QNA09_07480, QNA09_09870, QNA09_19295, QNA09_19305, QNA09_21915, QNA09_22300, QNA09_25140, QNA09_29065.

[Citrate cycle (TCA cycle, Krebs cycle) (module M00009, complete in this genome)]
(1) Acetyl-CoA + Oxaloacetate <=> Citrate. Citrate + CoA <=> Acetyl-CoA + H2O + Oxaloacetate (R00351, EC 2.3.3.1). Catalysed by citrate synthase: QNA09_03940, QNA09_03970.
(2) Citrate <=> Isocitrate. Citrate <=> cis-Aconitate + H2O (R01325, EC 4.2.1.3). Catalysed by aconitate hydratase A / 2-methylisocitrate dehydratase: acnA (QNA09_10950). Then: Isocitrate <=> cis-Aconitate + H2O (R01900, EC 4.2.1.3). Catalysed by aconitate hydratase A / 2-methylisocitrate dehydratase: acnA. Alternatively: Citrate <=> Isocitrate (R01324, EC 4.2.1.3). Catalysed by aconitate hydratase A / 2-methylisocitrate dehydratase: acnA.
(3) Isocitrate <=> 2-Oxoglutarate. Isocitrate + NADP+ <=> Oxalosuccinate + NADPH + H+ (R01899, EC 1.1.1.42). Catalysed by isocitrate dehydrogenase: QNA09_15300. Then: Oxalosuccinate <=> 2-Oxoglutarate + CO2 (R00268, EC 1.1.1.42). Catalysed by isocitrate dehydrogenase: QNA09_15300. Alternatively: Isocitrate + NADP+ <=> 2-Oxoglutarate + CO2 + NADPH + H+ (R00267, EC 1.1.1.42). Catalysed by isocitrate dehydrogenase: QNA09_15300.
(4) 2-Oxoglutarate + Enzyme N6-(lipoyl)lysine => [Dihydrolipoyllysine-residue succinyltransferase] S-succinyldihydrolipoyllysine. 2-Oxoglutarate + Thiamin diphosphate <=> 3-Carboxy-1-hydroxypropyl-ThPP + CO2 (R00621, EC 1.2.4.2). Catalysed by multifunctional 2-oxoglutarate metabolism enzyme: QNA09_06285. Then: 3-Carboxy-1-hydroxypropyl-ThPP + Enzyme N6-(lipoyl)lysine <=> [Dihydrolipoyllysine-residue succinyltransferase] S-succinyldihydrolipoyllysine + Thiamin diphosphate (R03316, EC 1.2.4.2). Catalysed by multifunctional 2-oxoglutarate metabolism enzyme: QNA09_06285. Alternatively: 2-Oxoglutarate + Enzyme N6-(lipoyl)lysine <=> [Dihydrolipoyllysine-residue succinyltransferase] S-succinyldihydrolipoyllysine + CO2 (R01700, EC 1.2.4.2). Catalysed by multifunctional 2-oxoglutarate metabolism enzyme: QNA09_06285.
(5) [Dihydrolipoyllysine-residue succinyltransferase] S-succinyldihydrolipoyllysine => Succinyl-CoA + Enzyme N6-(dihydrolipoyl)lysine. Succinyl-CoA + Enzyme N6-(dihydrolipoyl)lysine <=> CoA + [Dihydrolipoyllysine-residue succinyltransferase] S-succinyldihydrolipoyllysine (R02570, EC 2.3.1.61). Catalysed by 2-oxoglutarate dehydrogenase E2 component (dihydrolipoamide succinyltransferase): QNA09_26515; multifunctional 2-oxoglutarate metabolism enzyme: QNA09_06285.
(6) Enzyme N6-(dihydrolipoyl)lysine <=> Enzyme N6-(lipoyl)lysine. Enzyme N6-(dihydrolipoyl)lysine + NAD+ <=> Enzyme N6-(lipoyl)lysine + NADH + H+ (R07618, EC 1.8.1.4). Catalysed by dihydrolipoyl dehydrogenase: lpdA (QNA09_17485), lpdA (QNA09_19490).
Alternative to steps 4-5: 2-Oxoglutarate <=> Succinyl-CoA. 2 Reduced ferredoxin + Succinyl-CoA + CO2 + 2 H+ <=> 2 Oxidized ferredoxin + 2-Oxoglutarate + CoA (R01197, EC 1.2.7.11, 1.2.7.3). Catalysed by 2-oxoglutarate/2-oxoacid ferredoxin oxidoreductase subunit alpha: QNA09_21785, QNA09_24770; 2-oxoglutarate/2-oxoacid ferredoxin oxidoreductase subunit beta: QNA09_21780, QNA09_24775.
(7) Succinyl-CoA <=> Succinate. ATP + Succinate + CoA <=> ADP + Orthophosphate + Succinyl-CoA (R00405, EC 6.2.1.5). Catalysed by succinyl-CoA synthetase alpha subunit: sucD (QNA09_04485); succinyl-CoA synthetase beta subunit: sucC (QNA09_04480). Alternatively: Succinyl-CoA + Acetate <=> Acetyl-CoA + Succinate (R10343, EC 2.8.3.18). Catalysed by succinyl-CoA:acetate CoA-transferase: QNA09_08690.
(8) Succinate <=> Fumarate. Quinone + Succinate <=> Hydroquinone + Fumarate (R02164, EC 1.3.5.1). Catalysed by succinate dehydrogenase flavoprotein subunit: QNA09_12745, sdhA (QNA09_15260); succinate dehydrogenase iron-sulfur subunit: QNA09_12740, QNA09_15265; succinate dehydrogenase cytochrome b subunit: sdhC (QNA09_15250); succinate dehydrogenase membrane anchor subunit: QNA09_15255.
(9) Fumarate <=> (S)-Malate. (S)-Malate <=> Fumarate + H2O (R01082, EC 4.2.1.2). Catalysed by fumarate hydratase, class I: QNA09_05870; fumarate hydratase, class II: QNA09_05440.
(10) (S)-Malate <=> Oxaloacetate. (S)-Malate + Quinone <=> Oxaloacetate + Hydroquinone (R00361, EC 1.1.5.4). Catalysed by malate dehydrogenase (quinone): mqo (QNA09_09120).

[Meromycolic acid biosynthesis, initiation and elongation FAS II (KasA) (module M00885, complete in this genome)]
(1) Acetyl-CoA <=> Malonyl-CoA. ATP + Acetyl-CoA + HCO3- <=> ADP + Orthophosphate + Malonyl-CoA (R00742, EC 6.4.1.2). Catalysed by acetyl-CoA carboxylase biotin carboxyl carrier protein: QNA09_14710; acetyl-CoA/propionyl-CoA/long-chain acyl-CoA carboxylase, biotin carboxylase, biotin carboxyl carrier protein: QNA09_14980; acetyl-CoA/propionyl-CoA carboxylase carboxyl transferase subunit: QNA09_13570.
(2) Malonyl-CoA + Acyl-carrier protein <=> Malonyl-[acyl-carrier protein]. Malonyl-CoA + Acyl-carrier protein <=> CoA + Malonyl-[acyl-carrier protein] (R01626, EC 2.3.1.39, 2.3.1.-). Catalysed by [acyl-carrier-protein] S-malonyltransferase: QNA09_13555; fatty acid synthase, bacteria type: QNA09_07955.
(3) Long-chain acyl-CoA + Malonyl-[acyl-carrier protein] => Long-chain 3-oxoacyl-[acyl-carrier protein]. Long-chain acyl-CoA + Malonyl-[acyl-carrier protein] <=> Long-chain 3-oxoacyl-[acyl-carrier protein] + CoA + CO2 (R13257, EC 2.3.1.301). Catalysed by mycobacterial beta-ketoacyl-[acyl-carrier protein] synthase III: QNA09_19735.
(4) From the product of step 2: Long-chain acyl-[acyl-carrier protein] + Malonyl-[acyl-carrier protein] => Long-chain 3-oxoacyl-[acyl-carrier protein]. Long-chain acyl-[acyl-carrier protein] + Malonyl-[acyl-carrier protein] <=> Long-chain 3-oxoacyl-[acyl-carrier protein] + CO2 + Acyl-carrier protein (R13258, EC 2.3.1.293). Catalysed by meromycolic acid 3-oxoacyl-[acyl-carrier protein] synthase I: QNA09_13565.
(5) Long-chain 3-oxoacyl-[acyl-carrier protein] => Long-chain (3R)-3-hydroxyacyl-[acyl-carrier protein]. Long-chain (3R)-3-hydroxyacyl-[acyl-carrier protein] + NADP+ <=> Long-chain 3-oxoacyl-[acyl-carrier protein] + NADPH + H+ (R13259, EC 1.1.1.-). Catalysed by meromycolic acid 3-oxoacyl-[acyl-carrier protein] reductase: fabG1 (QNA09_10980), fabG (QNA09_27260).
(6) Long-chain (3R)-3-hydroxyacyl-[acyl-carrier protein] => Long-chain trans-2-enoyl-[acyl-carrier protein]. Long-chain (3R)-3-hydroxyacyl-[acyl-carrier protein] <=> Long-chain trans-2-enoyl-[acyl-carrier protein] + H2O (R13260, EC 4.2.1.-). Catalysed by meromycolic acid (3R)-3-hydroxyacyl-[acyl-carrier protein] dehydratase HadA: hadA (QNA09_16610); meromycolic acid (3R)-3-hydroxyacyl-[acyl-carrier protein] dehydratase HadB: hadB (QNA09_16605).
(7) Long-chain trans-2-enoyl-[acyl-carrier protein] => Long-chain acyl-[acyl-carrier protein]. Long-chain acyl-[acyl-carrier protein] + NAD+ <=> Long-chain trans-2-enoyl-[acyl-carrier protein] + NADH + H+ (R13261, EC 1.3.1.118). Catalysed by meromycolic acid enoyl-[acyl-carrier protein] reductase: inhA (QNA09_10985).
(8) From the product of step 2: Very-long-chain acyl-[acyl-carrier protein] + Malonyl-[acyl-carrier protein] => Very-long-chain 3-oxoacyl-[acyl-carrier protein]. Very-long-chain acyl-[acyl-carrier protein] + Malonyl-[acyl-carrier protein] <=> Very-long-chain 3-oxoacyl-[acyl-carrier protein] + CO2 + Acyl-carrier protein (R13262, EC 2.3.1.293). Catalysed by meromycolic acid 3-oxoacyl-[acyl-carrier protein] synthase I: QNA09_13565.
(9) Very-long-chain 3-oxoacyl-[acyl-carrier protein] => Very-long-chain (3R)-3-hydroxyacyl-[acyl-carrier protein]. Very-long-chain (3R)-3-hydroxyacyl-[acyl-carrier protein] + NADP+ <=> Very-long-chain 3-oxoacyl-[acyl-carrier protein] + NADPH + H+ (R13263, EC 1.1.1.-). Catalysed by meromycolic acid 3-oxoacyl-[acyl-carrier protein] reductase: fabG1, fabG.
(10) Very-long-chain (3R)-3-hydroxyacyl-[acyl-carrier protein] => Very-long-chain trans-2-enoyl-[acyl-carrier protein]. Very-long-chain (3R)-3-hydroxyacyl-[acyl-carrier protein] <=> Very-long-chain trans-2-enoyl-[acyl-carrier protein] + H2O (R13264, EC 4.2.1.-). Catalysed by meromycolic acid (3R)-3-hydroxyacyl-[acyl-carrier protein] dehydratase HadA: hadA; meromycolic acid (3R)-3-hydroxyacyl-[acyl-carrier protein] dehydratase HadB: hadB.
(11) Very-long-chain trans-2-enoyl-[acyl-carrier protein] => Very-long-chain acyl-[acyl-carrier protein]. Very-long-chain acyl-[acyl-carrier protein] + NAD+ <=> Very-long-chain trans-2-enoyl-[acyl-carrier protein] + NADH + H+ (R13265, EC 1.3.1.118). Catalysed by meromycolic acid enoyl-[acyl-carrier protein] reductase: inhA.
(12) From the product of step 2: Ultra-long-chain mono-unsaturated acyl-[acyl-carrier protein] + Malonyl-[acyl-carrier protein] <=> Ultra-long-chain mono-unsaturated 3-oxo-fatty acyl-[acyl-carrier protein]. Ultra-long-chain mono-unsaturated acyl-[acyl-carrier protein] + Malonyl-[acyl-carrier protein] <=> Ultra-long-chain mono-unsaturated 3-oxo-fatty acyl-[acyl-carrier protein] + CO2 + Acyl-carrier protein (R13266, EC 2.3.1.293). Catalysed by meromycolic acid 3-oxoacyl-[acyl-carrier protein] synthase I: QNA09_13565.
(13) Ultra-long-chain mono-unsaturated 3-oxo-fatty acyl-[acyl-carrier protein] <=> Ultra-long-chain mono-unsaturated (3R)-3-hydroxyacyl-[acyl-carrier protein]. Ultra-long-chain mono-unsaturated (3R)-3-hydroxyacyl-[acyl-carrier protein] + NADP+ <=> Ultra-long-chain mono-unsaturated 3-oxo-fatty acyl-[acyl-carrier protein] + NADPH + H+ (R13267, EC 1.1.1.-). Catalysed by meromycolic acid 3-oxoacyl-[acyl-carrier protein] reductase: fabG1, fabG.
(14) Ultra-long-chain mono-unsaturated (3R)-3-hydroxyacyl-[acyl-carrier protein] <=> Ultra-long-chain mono-unsaturated trans-2-enoyl-[acyl-carrier protein]. Ultra-long-chain mono-unsaturated (3R)-3-hydroxyacyl-[acyl-carrier protein] <=> Ultra-long-chain mono-unsaturated trans-2-enoyl-[acyl-carrier protein] + H2O (R13268, EC 4.2.1.-). Catalysed by meromycolic acid (3R)-3-hydroxyacyl-[acyl-carrier protein] dehydratase HadA: hadA; meromycolic acid (3R)-3-hydroxyacyl-[acyl-carrier protein] dehydratase HadB: hadB.
(15) Ultra-long-chain mono-unsaturated trans-2-enoyl-[acyl-carrier protein] <=> Ultra-long-chain mono-unsaturated acyl-[acyl-carrier protein]. Ultra-long-chain mono-unsaturated acyl-[acyl-carrier protein] + NAD+ <=> Ultra-long-chain mono-unsaturated trans-2-enoyl-[acyl-carrier protein] + NADH + H+ (R13269, EC 1.3.1.118). Catalysed by meromycolic acid enoyl-[acyl-carrier protein] reductase: inhA.

[Tetrahydrofolate biosynthesis, GTP => THF (module M00126, complete in this genome)]
(1) GTP <=> Formamidopyrimidine nucleoside triphosphate. GTP + H2O <=> Formamidopyrimidine nucleoside triphosphate (R00428, EC 3.5.4.16). Catalysed by GTP cyclohydrolase IA: folE (QNA09_00945).
(2) Formamidopyrimidine nucleoside triphosphate <=> 2,5-Diaminopyrimidine nucleoside triphosphate. Formamidopyrimidine nucleoside triphosphate + H2O <=> 2,5-Diaminopyrimidine nucleoside triphosphate + Formate (R05046, EC 3.5.4.16). Catalysed by GTP cyclohydrolase IA: folE.
(3) 2,5-Diaminopyrimidine nucleoside triphosphate <=> 2,5-Diamino-6-(5'-triphosphoryl-3',4'-trihydroxy-2'-oxopentyl)-amino-4-oxopyrimidine (R05048, EC 3.5.4.16). Catalysed by GTP cyclohydrolase IA: folE.
(4) 2,5-Diamino-6-(5'-triphosphoryl-3',4'-trihydroxy-2'-oxopentyl)-amino-4-oxopyrimidine <=> 7,8-Dihydroneopterin 3'-triphosphate. 7,8-Dihydroneopterin 3'-triphosphate + H2O <=> 2,5-Diamino-6-(5'-triphosphoryl-3',4'-trihydroxy-2'-oxopentyl)-amino-4-oxopyrimidine (R04639, EC 3.5.4.16). Catalysed by GTP cyclohydrolase IA: folE.
(5) 7,8-Dihydroneopterin 3'-triphosphate <=> Dihydroneopterin phosphate. Reaction R04638. No gene is listed for this step.
(6) Dihydroneopterin phosphate <=> 7,8-Dihydroneopterin. Reaction R04621. No gene is listed for this step.
Alternative to steps 5-6: 7,8-Dihydroneopterin 3'-triphosphate <=> 7,8-Dihydroneopterin. 7,8-Dihydroneopterin 3'-triphosphate + 3 H2O <=> 7,8-Dihydroneopterin + 3 Orthophosphate (R04620, EC 3.1.3.1). Catalysed by alkaline phosphatase D: QNA09_10380.
(7) 7,8-Dihydroneopterin <=> 6-(Hydroxymethyl)-7,8-dihydropterin. 7,8-Dihydroneopterin <=> Glycolaldehyde + 6-(Hydroxymethyl)-7,8-dihydropterin (R03504, EC 4.1.2.25). Catalysed by 7,8-dihydroneopterin aldolase/epimerase/oxygenase: folB (QNA09_00955).
(8) 6-(Hydroxymethyl)-7,8-dihydropterin <=> 6-Hydroxymethyl-7,8-dihydropterin diphosphate. ATP + 6-(Hydroxymethyl)-7,8-dihydropterin <=> AMP + 6-Hydroxymethyl-7,8-dihydropterin diphosphate (R03503, EC 2.7.6.3). Catalysed by 2-amino-4-hydroxy-6-hydroxymethyldihydropteridine diphosphokinase: folK (QNA09_00960).
(9) From the product of step 7: 6-(Hydroxymethyl)-7,8-dihydropterin <=> Dihydropteroate. 6-(Hydroxymethyl)-7,8-dihydropterin + 4-Aminobenzoate <=> Dihydropteroate + H2O (R03066, EC 2.5.1.15). Catalysed by dihydropteroate synthase: folP (QNA09_00950), folP (QNA09_06075).
(10) From the product of step 8: 6-Hydroxymethyl-7,8-dihydropterin diphosphate <=> Dihydropteroate. 6-Hydroxymethyl-7,8-dihydropterin diphosphate + 4-Aminobenzoate <=> Diphosphate + Dihydropteroate (R03067, EC 2.5.1.15). Catalysed by dihydropteroate synthase: folP.
(11) Dihydropteroate <=> Dihydrofolate. ATP + Dihydropteroate + L-Glutamate <=> ADP + Orthophosphate + Dihydrofolate (R02237, EC 6.3.2.12, 6.3.2.17). Catalysed by dihydrofolate synthase / folylpolyglutamate synthase: QNA09_08620.
